Exchange and demand reactions in an organism or community that the file does not name
Subsystem of 129 (SBRG/bigg_models), a genome-scale metabolic model of an organism or community that the file does not name. It holds 343 reactions.

Boundary reactions, extracellular, leaves the system: Citrate; Chloramphenicol; CMP; methanesulfonate; Nitrous oxide; Biotin; Butyrate (n-C4:0); butanesulfonate; Cobinamide; Nicotinate; NMN; Cob(I)alamin; Cadmium; Cys-Gly; Choline; N,N'-diacetylchitobiose; (R)-Propane-1,2-diol; (S)-Propane-1,2-diol; 1,4-alpha-D-glucan; 1,5-Diaminopentane; 2',3'-Cyclic AMP; 2',3'-Cyclic CMP; 2',3'-Cyclic GMP; 2',3'-Cyclic UMP; 2,3-diaminopropionate; meso-2,6-Diaminoheptanedioate; 2-Dehydro-3-deoxy-D-gluconate; 3,4-Dihydroxyphenylacetaldehyde; 3'-AMP; 3'-cmp; 3'-GMP; 3-hydroxycinnamic acid; 3-Hydroxypropanoate; 3-(3-hydroxy-phenyl)propionate; 3'-UMP; 4-Aminobutanoate; 4-Hydroxyphenylacetaldehyde; 5-Dehydro-D-gluconate; 5-Methylthio-D-ribose; L-alanine-D-glutamate; L-alanine-D-glutamate-meso-2,6-diaminoheptanedioate; L-alanine-D-glutamate-meso-2,6-diaminoheptanedioate-D-alanine; L-alanine-L-glutamate; Acetate; Acetoacetate; Acetaldehyde; N-Acetyl-D-galactosamine; N-Acetyl-D-galactosamine 1-phosphate; N-Acetyl-D-glucosamine; N-Acetyl-D-glucosamine 1-phosphate; N-Acetyl-D-mannosamine; N-Acetylmuramate; N-Acetylneuraminate; 4-Amino-4-deoxy-L-arabinose modified core oligosaccharide lipid A; O-Acetyl-L-serine; Adenine; Adenosine; Adenosylcobalamin; silver; Agmatine; 2-Oxoglutarate; beta-Alanine; D-Alanine; L-Alanine; D-Alanyl-D-alanine; D-Allose; Allantoin; AMP; N-Acetyl-D-glucosamine(anhydrous)N-Acetylmuramic acid; L-Arabinose; Arbutin; aerobactin minus Fe3; Aerobactin; L-Arginine; L-Ascorbate; L-Asparagine; arsenite; L-Aspartate; core oligosaccharide lipid A; core oligosaccharide lipid A diphosphate; coprogen; coprogen unloaded (no Fe(III)); L-Carnitine; D-Carnitine; Cytosine; Cu+; Hydrogen cyanide; Cyanate; D-Cysteine; L-Cysteine; Cytidine; Deoxyadenosine; dAMP; Decanoate (n-C10:0); dCMP; Deoxycytidine; Dodecanoate (n-C12:0); dGMP; Deoxyguanosine; Dihydroxyacetone; dIMP; Deoxyinosine; Dimethyl sulfide; Dimethyl sulfoxide; Dopamine; doxorubicin; dTMP; dUMP; Deoxyuridine; (enterobacterial common antigen)x4 core oligosaccharide lipid A; phosphoethanolamine KDO(2)-lipid (A); Enterochelin; Ethanolamine; ethanesulfonate; Ethanol; D-Fructose 6-phosphate; Formaldehyde; Fe(III)dicitrate; ferric 2,3-dihydroxybenzoylserine; Fe(III)hydroxamate; Fe(III)hydoxamate, unloaded; Ferrichrome; Ferrichrome minus Fe(III); Fe-enterobactin; ferroxamine; ferroxamine minus Fe(3); Formate; D-Fructose; fructoselysine; D-Fructuronate; L-Fucose; Fumarate; fusidic acid; D-Glucose 1-phosphate; sn-Glycero-3-phosphocholine; sn-Glycero-3-phosphoethanolamine; Glycerophosphoglycerol; sn-Glycero-3-phospho-1-inositol; Glycerophosphoserine; D-Glucose 6-phosphate; D-Galactose; beta D-Galactose; alpha-D-Galactose 1-phosphate; D-Galactarate; D-Galactonate; L-Galactonate; Galactitol; D-Galacturonate; D-Glucosamine; D-Glucosamine 6-phosphate.

Boundary reactions, extracellular, leaves the system: gamma-butyrobetaine; GDP; D-Gluconate; D-Glucarate; D-Glucuronate; D-Glucuronate 1-phosphate; L-Glutamine; L-Glutamate; Glycine; D-Glyceraldehyde; Glycine betaine; Glycerol; (R)-Glycerate; Glycerol 2-phosphate; Glycerol 3-phosphate; Glycolate; GMP; Guanosine; Oxidized glutathione; Reduced glutathione; GTP; Guanine; H2; Hydrogen peroxide; Hydrogen sulfide; hepta-acylated core oligosaccharide lipid A (E. coli); hepta-acylated KDO(2)-lipid (A); Hexadecanoate (n-C16:0); Hexadecenoate (n-C16:1); Hg2+; L-Histidine; L-Homoserine; Hexanoate (n-C6:0); Hypoxanthine; L-Idonate; L-Isoleucine; IMP; Indole; myo-Inositol; Inosine; Isethionic acid; KDO(2)-lipid IV(A); D-Lactate; L-Lactate; Lactose; L-Leucine; KDO(2)-lipid (A); cold adapted KDO(2)-lipid (A); Lipoate; L-Lysine; L-Lyxose; D-Malate; L-Malate; Maltose; Maltohexaose; Maltopentaose; Maltotriose; Maltotetraose; D-Mannose; D-Mannose 6-phosphate; 2(alpha-D-Mannosyl)-D-glycerate; Melibiose; Methanol; D-Methionine; L-Methionine; L-methionine-R-sulfoxide; L-Methionine Sulfoxide; minocycline; myo-Inositol hexakisphosphate; S-Methyl-L-methionine; D-Mannitol; Nitric oxide; Nitrite; Nitrate; novobiocin; (O16 antigen)x4 core oligosaccharide lipid A; Superoxide anion; octadecanoate (n-C18:0); octadecenoate (n-C18:1); octanoate (n-C8:0); Ornithine; Orotate; Phenylacetaldehyde; Phenethylamine; L-Phenylalanine; Protoheme; (R)-Pantothenate; Propionate (n-C3:0); Propanal; Phenylpropanoate; Phosphonate; L-Proline; L-Prolinylglycine; psicoselysine; O-Phospho-L-serine; Putrescine; Pyridoxamine; Pyridoxal; Pyridoxine; Pyruvate; Quinate; alpha-D-Ribose 5-phosphate; rifampin; D-Ribose; L-Rhamnose; D-Sorbitol; D-Serine; L-Serine; Shikimate; sulfur dioxide; Sulfite; Spermidine; Succinate; Sucrose; sulfoacetate; D-tartrate; L-tartrate; Taurine; Thiocyanate; Thiamin; L-Threonine; L-Threonine O-3-phosphate; Thymine; Thymidine; trimethylamine; Trimethylamine N-oxide; Trehalose; L-Tryptophan; Thiosulfate; tetradecanoate (n-C14:0); tetradecenoate (n-C14:1); tetracycline; Tyramine; L-Tyrosine; Phosphotyrosine; UDP-N-acetyl-D-glucosamine; UDP-N-acetyl-D-galactosamine; UDPglucose; UDPgalactose; UDP-D-glucuronate; UMP; Uracil; Urea; Uridine; L-Valine; Xanthine; Xanthosine 5'-phosphate; Xanthosine; D-Xylose; L-Xylulose.

Boundary reactions, extracellular, leaves the system: 3 Hydroxyphenylacetic acid; O6 antigen x4 core oligosaccharide lipid A; 4 Hydroxyphenylacetic acid; 3 Nitrotyramine; 6 Aminopenicillanic acid; Penicillin G; Phenylacetic acid; Salicin; D Galactosamine; Raffinose; D-Arabinose; 4-Hydroxyphenylacetate.

Boundary reactions, extracellular, both ways: Chloride; CO2; Sodium; Calcium; Ammonium; nickel; Co2+; Cu2+; Fe2+; Fe3+; D-Glucose; H+; H2O; potassium; magnesium; Mn2+; Molybdate; O2; Phosphate; Selenate; selenite; Sulfate; tungstate; Zinc.

Boundary reactions, cytosol, leaves the system: p-Cresol; 5'-deoxyribose; Aminoacetaldehyde; S-Adenosyl-4-methylthio-2-oxobutanoate; (2R,4S)-2-methyl-2,3,3,4-tetrahydroxytetrahydrofuran; Oxamate.

Boundary reactions, periplasm, leaves the system: 2 3 2'3' Tetrakis beta hydroxymyristoyl D glucosaminyl 1 6 beta D glucosamine 1 4' bisphosphate.